Terpenoid backbone biosynthesis in Syntrophobacter fumaroxidans MPOB
Subsystem of KBase model GCF_000014965.1, a genome-scale metabolic model of Syntrophobacter fumaroxidans MPOB. It holds 10 reactions and 7 genes.
The model file names no subsystems; reactions are grouped by the subsystem or pathway that their identifiers have in BiGG, VMH, KEGG or MetaCyc, so a group may be only a fragment of its pathway.

reaction | equation | compartment | EC | gene rule | PMID
1-Deoxy-D-xylulose-5-phosphate isomeroreductase | NADP + 2-C-methyl-D-erythritol4-phosphate <=> NADPH + H+ + 1-deoxy-D-xylulose5-phosphate | cytosol | 1.1.1.267 | SFUM_RS09220 | -
CTP: 2-C-Methyl-D-erythritol 4-phosphate cytidylyltransferase | CTP + 2-C-methyl-D-erythritol4-phosphate <=> PPi + 4--cytidine5-diphospho-2-C-methyl-D-erythritol | cytosol | 2.7.7.60 | SFUM_RS08475 | -
ATP:4-(Cytidine 5'-diphospho)-2-C-methyl-D-erythritol 2-phosphotransferase | ATP + 4--cytidine5-diphospho-2-C-methyl-D-erythritol <=> ADP + H+ + 2-phospho-4--cytidine5-diphospho-2-C-methyl-D-erythritol | cytosol | 2.7.1.148 | SFUM_RS18880 | -
2-Phospho-4-(cytidine 5'-diphospho)-2-C-methyl-D-erythritol CMP-lyase (cyclizing) | 2-phospho-4--cytidine5-diphospho-2-C-methyl-D-erythritol <=> CMP + 2-C-methyl-D-erythritol2-4-cyclodiphosphate | cytosol | 4.6.1.12 | SFUM_RS08470 | -
1-hydroxy-2-methyl-2-(E)-butenyl 4-diphosphate reductase (dmpp) | NADH + H+ + 1-Hydroxy-2-methyl-2-butenyl 4-diphosphate => H2O + NAD + DMAPP | cytosol | 1.17.1.2 | - | -
Dimethylallyl-diphosphate:isopentenyl-diphosphate | Isopentenyldiphosphate + DMAPP => PPi + H+ + Geranyldiphosphate | cytosol | 2.5.1.1 | SFUM_RS08210 and SFUM_RS07355 | -
Geranyl-diphosphate:isopentenyl-diphosphate geranyltrans-transferase | Isopentenyldiphosphate + Geranyldiphosphate => PPi + H+ + Farnesyldiphosphate | cytosol | 2.5.1.10 | SFUM_RS08210 and SFUM_RS07355 | -
trans,trans-Farnesyl-diphosphate:isopentenyl-diphosphate farnesyltranstransferase | Isopentenyldiphosphate + Farnesyldiphosphate => PPi + H+ + Geranylgeranyl diphosphate | cytosol | 2.5.1.29 | SFUM_RS08210 | -
Undecaprenyl diphosphate synthase | 8 Isopentenyldiphosphate + Farnesyldiphosphate <=> 8 PPi + 8 H+ + Bactoprenyl diphosphate | cytosol | 2.5.1.31 | SFUM_RS09210 | -
isopentenyl-diphosphate:NAD+ oxidoreductase | NADH + H+ + 1-Hydroxy-2-methyl-2-butenyl 4-diphosphate => H2O + NAD + Isopentenyldiphosphate | cytosol | 1.17.1.2 | - | -

Genes: SFUM_RS08210, SFUM_RS09220, SFUM_RS08470, SFUM_RS18880, SFUM_RS08475, SFUM_RS07355, SFUM_RS09210